A KEGG organism pathway
Organism: Enterobacter kobei DSM 13645 (Prokaryotes > Bacteria > Enterobacteria > Enterobacter)
The steps and any description are KEGG's general ones. This genome's genes are matched to them by orthology.
Only part of this genome's gene assignments is listed here.

## Reactions
L-Tyrosine => L-Tyrosyl-tRNA(Tyr). ATP + L-Tyrosine + tRNA(Tyr) <=> AMP + Diphosphate + L-Tyrosyl-tRNA(Tyr) (R02918, EC 6.1.1.1). Catalysed by tyrosyl-tRNA synthetase: BFV64_09745.
L-Alanine => L-Alanyl-tRNA. ATP + L-Alanine + tRNA(Ala) <=> AMP + Diphosphate + L-Alanyl-tRNA (R03038, EC 6.1.1.7). Catalysed by alanyl-tRNA synthetase: BFV64_18200.
L-Arginine => L-Arginyl-tRNA(Arg). ATP + L-Arginine + tRNA(Arg) <=> AMP + Diphosphate + L-Arginyl-tRNA(Arg) (R03646, EC 6.1.1.19). Catalysed by arginyl-tRNA synthetase: BFV64_13805.
L-Asparagine => L-Asparaginyl-tRNA(Asn). ATP + L-Asparagine + tRNA(Asn) <=> AMP + Diphosphate + L-Asparaginyl-tRNA(Asn) (R03648, EC 6.1.1.22). Catalysed by asparaginyl-tRNA synthetase: BFV64_07430.
L-Cysteine => L-Cysteinyl-tRNA(Cys). ATP + L-Cysteine + tRNA(Cys) <=> AMP + Diphosphate + L-Cysteinyl-tRNA(Cys) (R03650, EC 6.1.1.16). Catalysed by cysteinyl-tRNA synthetase: BFV64_05330.
L-Glutamine => Glutaminyl-tRNA. ATP + L-Glutamine + tRNA(Gln) <=> AMP + Diphosphate + Glutaminyl-tRNA (R03652, EC 6.1.1.18). Catalysed by glutaminyl-tRNA synthetase: BFV64_06130.
Glycine => Glycyl-tRNA(Gly). ATP + Glycine + tRNA(Gly) <=> AMP + Diphosphate + Glycyl-tRNA(Gly) (R03654, EC 6.1.1.14). Catalysed by glycyl-tRNA synthetase alpha chain: BFV64_00755; glycyl-tRNA synthetase beta chain: BFV64_00760.
L-Histidine => L-Histidyl-tRNA(His). ATP + L-Histidine + tRNA(His) <=> AMP + Diphosphate + L-Histidyl-tRNA(His) (R03655, EC 6.1.1.21). Catalysed by histidyl-tRNA synthetase: BFV64_16580.
L-Isoleucine => L-Isoleucyl-tRNA(Ile). ATP + L-Isoleucine + tRNA(Ile) <=> AMP + Diphosphate + L-Isoleucyl-tRNA(Ile) (R03656, EC 6.1.1.5). Catalysed by isoleucyl-tRNA synthetase: BFV64_03120.
L-Leucine => L-Leucyl-tRNA. ATP + L-Leucine + tRNA(Leu) <=> AMP + Diphosphate + L-Leucyl-tRNA (R03657, EC 6.1.1.4). Catalysed by leucyl-tRNA synthetase: BFV64_06000.
L-Lysine => L-Lysyl-tRNA. ATP + L-Lysine + tRNA(Lys) <=> AMP + Diphosphate + L-Lysyl-tRNA (R03658, EC 6.1.1.6). Catalysed by lysyl-tRNA synthetase, class II: BFV64_18970.
L-Methionine => L-Methionyl-tRNA. ATP + L-Methionine + tRNA(Met) <=> AMP + Diphosphate + L-Methionyl-tRNA (R03659, EC 6.1.1.10). Catalysed by methionyl-tRNA synthetase: metG (BFV64_15050).
L-Methionyl-tRNA + 10-Formyltetrahydrofolate <=> Tetrahydrofolate + N-Formylmethionyl-tRNA (R03940, EC 2.1.2.9). Catalysed by methionyl-tRNA formyltransferase: BFV64_21375.
L-Phenylalanine => L-Phenylalanyl-tRNA(Phe). ATP + L-Phenylalanine + tRNA(Phe) <=> AMP + Diphosphate + L-Phenylalanyl-tRNA(Phe) (R03660, EC 6.1.1.20). Catalysed by phenylalanyl-tRNA synthetase alpha chain: BFV64_09255; phenylalanyl-tRNA synthetase beta chain: BFV64_09260.
L-Proline => L-Prolyl-tRNA(Pro). ATP + L-Proline + tRNA(Pro) <=> AMP + Diphosphate + L-Prolyl-tRNA(Pro) (R03661, EC 6.1.1.15). Catalysed by prolyl-tRNA synthetase: BFV64_03960.
L-Serine => L-Seryl-tRNA(Ser). ATP + L-Serine + tRNA(Ser) <=> AMP + Diphosphate + L-Seryl-tRNA(Ser) (R03662, EC 6.1.1.11). Catalysed by seryl-tRNA synthetase: BFV64_07260.
L-Threonine => L-Threonyl-tRNA(Thr). ATP + L-Threonine + tRNA(Thr) <=> AMP + Diphosphate + L-Threonyl-tRNA(Thr) (R03663, EC 6.1.1.3). Catalysed by threonyl-tRNA synthetase: BFV64_09235.
L-Tryptophan => L-Tryptophanyl-tRNA(Trp). ATP + L-Tryptophan + tRNA(Trp) <=> AMP + Diphosphate + L-Tryptophanyl-tRNA(Trp) (R03664, EC 6.1.1.2). Catalysed by tryptophanyl-tRNA synthetase: BFV64_02430, BFV64_21845.
L-Valine => L-Valyl-tRNA(Val). ATP + L-Valine + tRNA(Val) <=> AMP + Diphosphate + L-Valyl-tRNA(Val) (R03665, EC 6.1.1.9). Catalysed by valyl-tRNA synthetase: BFV64_20975.
L-Aspartate => L-Aspartyl-tRNA(Asp). tRNA(Asp) + L-Aspartate + ATP <=> L-Aspartyl-tRNA(Asp) + Diphosphate + AMP (R05577, EC 6.1.1.12). Catalysed by aspartyl-tRNA synthetase: BFV64_13765.
L-Glutamate => L-Glutamyl-tRNA(Glu). tRNA(Glu) + L-Glutamate + ATP <=> L-Glutamyl-tRNA(Glu) + Diphosphate + AMP (R05578, EC 6.1.1.17). Catalysed by glutamyl-tRNA synthetase: BFV64_16095.
L-Serine => L-Seryl-tRNA(Sec). ATP + L-Serine + tRNA(Sec) <=> AMP + Diphosphate + L-Seryl-tRNA(Sec) (R08218, EC 6.1.1.11). Catalysed by seryl-tRNA synthetase: BFV64_07260.
L-Seryl-tRNA(Sec) => L-Selenocysteinyl-tRNA(Sec). L-Seryl-tRNA(Sec) + Selenophosphoric acid <=> L-Selenocysteinyl-tRNA(Sec) + Orthophosphate (R08219, EC 2.9.1.1). Catalysed by L-seryl-tRNA(Ser) seleniumtransferase: BFV64_00655, BFV64_02115.

## Other genes on the map
BFV64_14490: tRNA-Asn [K14220]
BFV64_01690: tRNA-Gly [K14225]
BFV64_08215: tRNA-Ser [K14233]
BFV64_18190: tRNA-Ser [K14233]
BFV64_00885: tRNA-Thr [K14234]
BFV64_12960: tRNA-Tyr [K14236]
BFV64_16105: tRNA-Val [K14237]

The pathway described above: Aminoacyl-tRNA biosynthesis - Enterobacter kobei DSM 13645
KEGG pathway ekb00970
Class: Genetic Information Processing > Translation
